A KEGG organism pathway
Organism: Acinetobacter indicus (Prokaryotes > Bacteria > other Gammaproteobacteria > Acinetobacter)
Projected from a reference pathway through KEGG orthologs, so not all of it need apply to this organism.

Reaction sequence 1
1) Nitrate => Nitrite. Nitrite + Acceptor + H2O <=> Nitrate + Reduced acceptor (R00798, EC 1.7.99.-). Catalysed by assimilatory nitrate reductase catalytic subunit: CTZ23_07005.
2) Nitrite => Ammonia. Ammonia + 3 NAD+ + 2 H2O <=> Nitrite + 3 NADH + 3 H+ (R00787, EC 1.7.1.15, 1.7.1.4). Catalysed by nitrite reductase (NADH) large subunit: CTZ23_06995; nitrite reductase [NAD(P)H] large subunit: nirD (CTZ23_07000). Alternatively: Ammonia + 3 NADP+ + 2 H2O <=> Nitrite + 3 NADPH + 3 H+ (R00789, EC 1.7.1.4). Catalysed by nitrite reductase [NAD(P)H] large subunit: nirD.

This pathway is Nitrogen cycle - Acinetobacter indicus.
KEGG pathway aid01310
Class: Pathway map
